One subsystem of AGORA2 Acinetobacter johnsonii CIP 64 6, a genome-scale metabolic model of Acinetobacter johnsonii CIP 64 6, version 2.01: 3 reactions and 2 genes.

reaction | equation | compartment | EC | gene rule | PMID
6, 7-Dihydropteridine Reductase | 6,7-dihydrobiopterin + H+ + NADH → NAD+ + 5,6,7,8-tetrahydrobiopterin | cytosol | 1.5.1.34 | F986_RS16240 | -
GTP Cyclohydrolase I | GTP + H2O → 7,8-dihydroneopterin 3-triphosphate(4-) + Formate + H+ | cytosol | 3.5.4.16 | 1217663.3.1877_1.peg | -
NADPH:6, 7-Dihydropteridine Oxidoreductase Ec:1.5.1.34 | 6,7-dihydrobiopterin + H+ + NADPH → NADP+ + 5,6,7,8-tetrahydrobiopterin | cytosol | - | F986_RS16240 | -

Subsystem: Tetrahydrobiopterin metabolism